Cardiolipin Biosynthesis CL(i-15:0/17:0/18:0/22:0) (SMP0237616, PW239362)

Organism: Homo sapiens
Category: Metabolite Pathway / Metabolic

Description
Cardiolipin (CL) is an important component of the inner mitochondrial membrane where it constitutes about 20% of the total lipid composition. It is essential for the optimal function of numerous enzymes that are involved in mitochondrial energy metabolism (Wikipedia). Cardiolipin biosynthesis occurs mainly in the mitochondria, but there also exists an alternative synthesis route for CDP-diacylglycerol that takes place in the endoplasmic reticulum. This second route may supplement this pathway. All membrane-localized enzymes are coloured dark green in the image. First, dihydroxyacetone phosphate (or glycerone phosphate) from glycolysis is used by the cytosolic enzyme glycerol-3-phosphate dehydrogenase [NAD(+)] to synthesize sn-glycerol 3-phosphate. Second, the mitochondrial outer membrane enzyme glycerol-3-phosphate acyltransferase esterifies an acyl-group to the sn-1 position of sn-glycerol 3-phosphate to form 1-acyl-sn-glycerol 3-phosphate (lysophosphatidic acid or LPA). Third, the enzyme 1-acyl-sn-glycerol-3-phosphate acyltransferase converts LPA into phosphatidic acid (PA or 1,2-diacyl-sn-glycerol 3-phosphate) by esterifying an acyl-group to the sn-2 position of the glycerol backbone. PA is then transferred to the inner mitochondrial membrane to continue cardiolipin synthesis. Fourth, magnesium-dependent phosphatidate cytidylyltransferase catalyzes the conversion of PA into CDP-diacylglycerol. Fifth, CDP-diacylglycerol--glycerol-3-phosphate 3-phosphatidyltransferase synthesizes phosphatidylglycerophosphate (PGP). Sixth, phosphatidylglycerophosphatase and protein-tyrosine phosphatase dephosphorylates PGP to form phosphatidylglycerol (PG). Last, cardiolipin synthase catalyzes the synthesis of cardiolipin by transferring a phosphatidyl group from a second CDP-diacylglycerol to PG. It requires a divalent metal cation cofactor.

Proteins
Glycerol-3-phosphate dehydrogenase [NAD(+)], cytoplasmic (GPD1, P21695); 1-Acyl-sn-glycerol-3-phosphate acyltransferase epsilon (AGPAT5, Q9NUQ2); Phosphatidate cytidylyltransferase 2 (CDS2, O95674); CDP-diacylglycerol--glycerol-3-phosphate 3-phosphatidyltransferase, mitochondrial (PGS1, Q32NB8); Phosphatidylglycerophosphatase and protein-tyrosine phosphatase 1 (PTPMT1, Q8WUK0); Cardiolipin synthase (CRLS1, Q9UJA2); Glycerol-3-phosphate acyltransferase

Genes in the diagram
GPAM

Metabolites
CDP-DG(18:0/22:0); Coenzyme A; Cytidine monophosphate; Cytidine triphosphate; Dihydroxyacetone phosphate; Glycerol 3-phosphate; Heptadecanoyl-CoA; Hydrogen Ion; Isopentadecanoyl-CoA; LysoPA(i-15:0/0:0); NAD; NADH; PG(16:0/16:0); Phosphate; Pyrophosphate; Water

Reactions among these elements
1. Dihydroxyacetone phosphate + NADH => Glycerol 3-phosphate + NAD; enzyme: Glycerol-3-phosphate dehydrogenase [NAD(+)], cytoplasmic (GPD1)
2. Isopentadecanoyl-CoA + Glycerol 3-phosphate => Coenzyme A + LysoPA(i-15:0/0:0); enzyme: Glycerol-3-phosphate acyltransferase

References
PMID 16678169, PMID 21173190, PMID 22409430, PMID 18238778, PMID 16460752, PMID 24549054, PMID 7772607, PMID 14702039, PMID 17974005